Organism: Pseudomonas aeruginosa
Category: Metabolite Pathway / Metabolic
Propagated by homology from SMP0001819

Summary:
Phospholipids are membrane components in P. aeruginosa. All phospholipids contain sn-glycerol-3-phosphate esterified with fatty acids at the sn-1 and sn-2 positions. The reaction starts from a glycerone phosphate (dihydroxyacetone phosphate) produced in glycolysis. The glycerone phosphate is transformed into an sn-glycerol 3-phosphate (glycerol 3 phosphate) by NADPH-driven glycerol-3-phosphate dehydrogenase. sn-Glycerol 3-phosphate is transformed to a 1-acyl-sn-glycerol 3-phosphate (lysophosphatidic acid). This can be achieved by an sn-glycerol-3-phosphate acyltransferase that interacts either with a long-chain acyl-CoA or with an acyl-[acp]. The 1-acyl-sn-glycerol 3-phosphate is transformed into a 1,2-diacyl-sn-glycerol 3-phosphate (phosphatidic acid) through a 1-acylglycerol-3-phosphate O-acyltransferase. This compound is then converted into a CPD-diacylglycerol through a CTP phosphatidate cytididyltransferase. CPD-diacylglycerol can be transformed either into an L-1-phosphatidylserine or an L-1-phosphatidylglycerol-phosphate through a phosphatidylserine synthase or a phosphatidylglycerophosphate synthase, respectively. The L-1-phosphatidylserine transforms into L-1-phosphatidylethanolamine through a phosphatidylserine decarboxylase. On the other hand, L-1-phosphatidylglycerol-phosphate gets transformed into an L-1-phosphatidyl-glycerol through a phosphatidylglycerophosphatase. These 2 products combine to produce a cardiolipin and an ethanolamine. The L-1 phosphatidyl-glycerol can also interact with cardiolipin synthase resulting in a glycerol and a cardiolipin.

Reactions:
1. Dihydroxyacetone phosphate + Hydrogen Ion + NADPH => NADP + Glycerol 3-phosphate; catalysed by glycerol-3-phosphate dehydrogenase (aerobic); EC 1.1.1.94
2. acyl-[acp] + Glycerol 3-phosphate => a holo-[acyl-carrier protein] + LPA(14:0/0:0); catalysed by Glycerol-3-phosphate acyltransferase (plsB); EC 2.3.1.15
3. LPA(14:0/0:0) + acyl-[acp] => a holo-[acyl-carrier protein] + PA(14:0/19:1(9Z)); EC 2.3.1.51
4. Cytidine triphosphate + Hydrogen Ion + PA(14:0/19:1(9Z)) => Pyrophosphate + CDP-DG(14:0/19:1(9Z))
5. CDP-DG(14:0/19:1(9Z)) + Glycerol 3-phosphate => Cytidine monophosphate + PGP(14:0/19:1(9Z)) + Hydrogen Ion; EC 2.7.8.5
6. Water + PGP(14:0/19:1(9Z)) => PG(14:0/19:1(9Z)) + Phosphate; catalysed by phosphatidylglycerophosphatase
7. 2 PG(14:0/19:1(9Z)) => Glycerol + CL(14:0/19:1(9Z)/14:0/19:1(9Z)); catalysed by cardiolipin synthase (clsA); EC 2.7.8.-
8. L-Serine + CDP-DG(14:0/19:1(9Z)) => Cytidine monophosphate + Hydrogen Ion + PS(14:0/19:1(9Z))
9. Hydrogen Ion + PS(14:0/19:1(9Z)) => PE(14:0/19:1(9Z)) + Carbon dioxide; catalysed by Phosphatidylserine decarboxylase proenzyme (psd)
10. PG(14:0/19:1(9Z)) + PE(14:0/19:1(9Z)) => Ethanolamine + CL(14:0/19:1(9Z)/14:0/19:1(9Z))
11. (9Z)-Nonadecenoyl-CoA + LPA(14:0/0:0) => Coenzyme A + PA(14:0/19:1(9Z))
12. Tetradecanoyl-CoA + Glycerol 3-phosphate => Coenzyme A + LPA(14:0/0:0); catalysed by Glycerol-3-phosphate acyltransferase (plsB)

Linked pathways:
Glycolysis and Pyruvate Dehydrogenase (SMP0000807) via Dihydroxyacetone phosphate

Proteins:
Cardiolipin synthase A (clsA, B7V5T6); acyl-[acp]; Phosphatidylserine decarboxylase proenzyme (psd, A6VD70); Glycerol-3-phosphate acyltransferase (plsB, B7V2U0)

Metabolites:
(9Z)-Nonadecenoyl-CoA; CDP-DG(14:0/19:1(9Z)); CL(14:0/19:1(9Z)/14:0/19:1(9Z)); Carbon dioxide; Coenzyme A; Cytidine monophosphate; Cytidine triphosphate; Dihydroxyacetone phosphate; Ethanolamine; Glycerol; Glycerol 3-phosphate; Hydrogen Ion; L-Serine; LPA(14:0/0:0); NADP; NADPH; PA(14:0/19:1(9Z)); PE(14:0/19:1(9Z)); PG(14:0/19:1(9Z)); PGP(14:0/19:1(9Z)); PS(14:0/19:1(9Z)); Phosphate; Pyrophosphate; Tetradecanoyl-CoA; Water; a holo-[acyl-carrier protein]

References:
PMID 17038190, PMID 28767643, PMID 8654980, PMID 10984043, PMID 19047519

Pathway: Phospholipid Biosynthesis CL(14:0/19:1(9Z)/14:0/19:1(9Z)) (SMP0122087, PW123395)